Anthocyanin biosynthesis in Lactobacillus crispatus
Subsystem of Lactobacillus crispatus strain DISK12 (Tjmoutinho/Lactobacillus), a genome-scale metabolic model of Lactobacillus crispatus. It holds 6 reactions and 1 gene.
The model file names no subsystems; reactions are grouped by the subsystem or pathway that their identifiers have in BiGG, VMH, KEGG or MetaCyc, so a group may be only a fragment of its pathway.

reaction | equation | compartment | EC | gene rule | PMID
rxn07670_c: hydroxycinnamoyl-CoA:anthocyanidin 3,5-diglucoside 5-O-glucoside-6'''-O-hydroxycinnamoyltransferase | 4-Coumaroyl-CoA + Pelargonin <=> CoA + Pelargonidin 3-O-beta-D-glucoside 5-O-(6-coumaroyl-beta-D-glucoside) | cytosol | 2.3.1.153 | 47770_._138_._peg_._2504 | -
rxn07721_c: hydroxycinnamoyl-CoA:anthocyanidin 3,5-diglucoside 5-O-glucoside-6'''-O-hydroxycinnamoyltransferase | Caffeoyl-CoA + Cyanin <=> CoA + Cyanidin 3-glucoside 5-caffeoylglucoside | cytosol | 2.3.1.153 | 47770_._138_._peg_._2504 | -
rxn07734_c: hydroxycinnamoyl-CoA:anthocyanidin 3,5-diglucoside 5-O-glucoside-6'''-O-hydroxycinnamoyltransferase | Caffeoyl-CoA + Delphin <=> CoA + Delphinidin 3-glucoside 5-caffoyl-glucoside | cytosol | 2.3.1.153 | 47770_._138_._peg_._2504 | -
rxn07673_c: hydroxycinnamoyl-CoA:anthocyanidin 3,5-diglucoside 5-O-glucoside-6'''-O-hydroxycinnamoyltransferase | 4-Coumaroyl-CoA + Delphin <=> CoA + Delphinidin 3-O-beta-D-glucoside 5-O-(6-coumaroyl-beta-D-glucoside) | cytosol | 2.3.1.153 | 47770_._138_._peg_._2504 | -
rxn07720_c: hydroxycinnamoyl-CoA:anthocyanidin 3,5-diglucoside 5-O-glucoside-6'''-O-hydroxycinnamoyltransferase | Caffeoyl-CoA + Pelargonin <=> CoA + Pelargonidin 3-glucoside 5-caffeoylglucoside | cytosol | 2.3.1.153 | 47770_._138_._peg_._2504 | -
rxn07672_c: hydroxycinnamoyl-CoA:anthocyanidin 3,5-diglucoside 5-O-glucoside-6'''-O-hydroxycinnamoyltransferase | 4-Coumaroyl-CoA + Cyanin <=> CoA + Cyanidin 3-O-beta-D-glucoside 5-O-(6-coumaroyl-beta-D-glucoside) | cytosol | 2.3.1.153 | 47770_._138_._peg_._2504 | -